Model Exported from COBRA Toolbox (emilpaulitz/PCM): MetaCyc:nitrogen remobilization from senescing leaves
Organism: an organism or community that the file does not name
4 reactions and 8 genes.

1. ATP:pyruvate,phosphate phosphotransferase, EC 2.7.9.1
   Adenosine 5-triphosphate + Orthophosphate + Pyruvate => Diphosphate, Pyrophosphate + Adenosine 5-monophosphate + Phosphoenolpyruvate + H+, proton  (chloroplast)
   Genes: lcl_AYRZ02000001.1_prot_PHT94976.1_2858

2. L-glutamate:ferredoxin oxidoreductase (transaminating), EC 1.4.7.1
   alpha-Ketoglutarate, 2-Oxoglutarate + Glutamine + 2 H+, proton + 2 Reduced ferredoxin => 2 Glutamate + 2 Oxidized ferredoxin  (chloroplast)
   Genes: T459_09583 or lcl_AYRZ02000003.1_prot_PHT87477.1_2356

3. acetyl-CoA:oxaloacetate C-acetyltransferase (thioester-hydrolysing), EC 2.3.3.1, 2.3.3.3, 2.3.3.5, 2.3.3.16
   H2O, water + [FA0705] CoA 2:0 [Acetyl coenzyme A] + Oxaloacetate => CoA + H+, proton + Citrate  (chloroplast)
   Genes: lcl_AYRZ02000001.1_prot_PHT95134.1_3016

4. citrate hydro-lyase (cis-aconitate-forming), EC 4.2.1.3
   Citrate <=> H2O, water + cis-Aconitate  (chloroplast)
   Genes: T459_23936 or lcl_AYRZ02000007.1_prot_PHT76445.1_1370 or lcl_AYRZ02000007.1_prot_PHT77244.1_2169 or lcl_AYRZ02000009.1_prot_PHT73151.1_1588

Genes: T459_09583, lcl_AYRZ02000003.1_prot_PHT87477.1_2356, lcl_AYRZ02000001.1_prot_PHT94976.1_2858, lcl_AYRZ02000001.1_prot_PHT95134.1_3016, T459_23936, lcl_AYRZ02000007.1_prot_PHT76445.1_1370, lcl_AYRZ02000007.1_prot_PHT77244.1_2169, lcl_AYRZ02000009.1_prot_PHT73151.1_1588